Glycerolipid metabolism in Intrasporangium calvum (strain ATCC 23552 / DSM 43043 / JCM 3097 / NBRC 12989 / 7 KIP)
Subsystem of Path2Models BMID000000140455, a genome-scale metabolic model of Intrasporangium calvum (strain ATCC 23552 / DSM 43043 / JCM 3097 / NBRC 12989 / 7 KIP). It holds 11 reactions and 21 genes.
The model assigns no subsystems; reactions are grouped by the KEGG pathway of their KEGG reaction, so a group may be only a fragment of its pathway. Arrows are two-way because the pipeline did not curate directions.

reaction | equation | compartment | EC | gene rule | PMID
MNXR2756_i: ATP:(R)-glycerate 3-phosphotransferase | H(+) + 3-phospho-D-glycerate + ADP <-> D-glycerate + ATP | intracellular | 2.7.1.31 | Intca_1999 or MetaCyc_GH9U_2036_MONOMER | -
MNXR2740_i: D-Glyceraldehyde:NAD+ oxidoreductase | H2O + D-glyceraldehyde + NAD(+) <-> 2 H(+) + NADH(2-) + D-glycerate | intracellular | 1.2.1.3 | Intca_0294 or Intca_2146 or MetaCyc_GH9U_300_MONOMER | -
MNXR7806_i: acyl-CoA:1-acyl-sn-glycerol-3-phosphate 2-O-acyltransferase | a 1,2-diacylglycerol-3-phosphate + CoA <-> 1-acyl-sn-glycerol 3-phosphate + acyl-CoA | intracellular | 2.3.1.51 | Intca_0430 or Intca_1834 or Intca_1969 or MetaCyc_GH9U_1410_MONOMER or MetaCyc_GH9U_2006_MONOMER | -
MNXR6027_i: acyl-CoA:sn-glycerol-3-phosphate 1-O-acyltransferase | CoA + 1-acyl-sn-glycerol 3-phosphate <-> acyl-CoA + sn-glycerol 3-phosphate(2-) | intracellular | 2.3.1.15 | Intca_1423 | -
MNXR5828_i: acyl-CoA:1,2-diacyl-sn-glycerol O-acyltransferase | CoA + a triacylglycerol <-> acyl-CoA + 1,2-diacyl-sn-glycerol | intracellular | 2.3.1.20 | MetaCyc_GH9U_2536_MONOMER | -
MNXR32817_i: triacylglycerol acylhydrolase | H2O + a triacylglycerol <-> H(+) + 1,2-diacyl-sn-glycerol + fatty acid anion | intracellular | 3.1.1.3, 3.1.1.34, 3.1.1.79 | MetaCyc_GH9U_3326_MONOMER | -
MNXR1417_i: ATP:1,2-diacylglycerol 3-phosphotransferase | H(+) + a 1,2-diacylglycerol-3-phosphate + ADP <-> ATP + 1,2-diacyl-sn-glycerol | intracellular | 2.7.1.107 | MetaCyc_GH9U_182_MONOMER or MetaCyc_GH9U_1003_MONOMER or MetaCyc_GH9U_1813_MONOMER or MetaCyc_GH9U_3306_MONOMER or MetaCyc_GH9U_3497_MONOMER | -
MNXR26352_i: 1-acylglycerol acylhydrolase | H2O + a monoacylglycerol <-> H(+) + fatty acid anion + alditol | intracellular | 3.1.1.23, 3.1.1.79 | - | -
MNXR2771_i: ATP:glycerol 3-phosphotransferase | H(+) + sn-glycerol 3-phosphate(2-) + ADP <-> ATP + alditol | intracellular | 2.7.1.30 | Intca_3417 or MetaCyc_GH9U_3472_MONOMER | -
MNXR2452_i: sn-glycerol-3-phosphate phosphohydrolase | H2O + sn-glycerol 3-phosphate(2-) <-> alditol + phosphate | intracellular | 3.1.3.21 | Intca_3417 | -
MNXR36039_i: Digalactosyl-diacylglycerol galactohydrolase | 3-[alpha-D-galactosyl-(1->6)-beta-D-galactosyl]-1,2-diacyl-sn-glycerol + H2O <-> D-galactopyranose + 1,2-diacyl-3-beta-D-galactosyl-sn-glycerol | intracellular | 3.2.1.22 | Intca_3457 | -

Genes: Intca_1999, MetaCyc_GH9U_2036_MONOMER, Intca_0430, Intca_1834, Intca_1969, MetaCyc_GH9U_1410_MONOMER, MetaCyc_GH9U_2006_MONOMER, Intca_1423, Intca_3417, MetaCyc_GH9U_3472_MONOMER, Intca_0294, Intca_2146, MetaCyc_GH9U_300_MONOMER, Intca_3457, MetaCyc_GH9U_3326_MONOMER, MetaCyc_GH9U_182_MONOMER, MetaCyc_GH9U_1003_MONOMER, MetaCyc_GH9U_1813_MONOMER, MetaCyc_GH9U_3306_MONOMER, MetaCyc_GH9U_3497_MONOMER, MetaCyc_GH9U_2536_MONOMER